One subsystem of Published model AraGEM, a genome-scale metabolic model of Arabidopsis thaliana: 19 reactions and 36 genes.
The model file names no subsystems; reactions are grouped by the subsystem or pathway that their identifiers have in BiGG, VMH, KEGG or MetaCyc, so a group may be only a fragment of its pathway.

1. glycoside hydrolase family 47 protein
   G00011 + 4 H2O_c <=> 4 D-Mannose + G00012  (cytosol)
   Genes: MNS3 [AT1G30000]

2. alpha-1,3-mannosyl-glycoprotein beta-1,2-N-acetylglucosaminyltransferase, putative
   G00012 + UDP-N-acetyl-D-glucosamine <=> G00013 + UDP  (cytosol)
   Genes: CGL1 [AT4G38240]

3. glycosyl hydrolase family 38 (alpha-mannosidase)
   G00013 + 2 H2O_c => 2 D-Mannose + G00014  (cytosol)
   Genes: GMII [AT5G14950]

4. glycosyl transferase family 1 protein
   G10526 + GDP-D-mannose => G00006 + GDP  (cytosol)

5. alpha-1,3-mannosyltransferase
   Dolichyl phosphate D-mannose + G00006 => Dolichyl phosphate + G10595  (cytosol)
   Genes: CALS1 [AT1G05570] or AT1G11880 or AT1G14070 or FUT6 [AT1G14080] or EBS3 [AT1G16900] or EBS1 [AT1G71220] or FUT13 [AT1G71990] or AT1G78800 or FUT2 [AT2G03210] or CALS5 [AT2G13680] or FUT10 [AT2G15350] or FUT5 [AT2G15370] or LEW3 [AT2G40190] or AT2G44660 or GAUT9 [AT3G02350] or QUA1 [AT3G25140] or SQD2 [AT5G01220] or ALG10 [AT5G02410] or AT5G14850 or PNT1 [AT5G22130] or AT5G38460

6. glycosyl transferase family 2 protein
   Dolichyl phosphate + UDP-glucose <=> Dolichyl beta-D-glucosyl phosphate + UDP  (cytosol)
   Genes: AT2G39630

7. dolichyl-phosphate beta-D-mannosyltransferase, putative / dolichol-phosphate mannosyltransferase, putative / mannose-P-dolichol synthase, putative
   Dolichyl phosphate + GDP-mannose => Dolichyl phosphate D-mannose + GDP  (cytosol)
   Genes: DPMS1 [AT1G20575]

8. curculin-like (mannose-binding) lectin family protein
   Dolichyl phosphate D-mannose + G10595 => Dolichyl phosphate + G10596  (cytosol)
   Genes: CALS1 [AT1G05570] or AT1G11880 or AT1G14070 or FUT6 [AT1G14080] or EBS3 [AT1G16900] or EBS1 [AT1G71220] or FUT13 [AT1G71990] or AT1G78800 or FUT2 [AT2G03210] or CALS5 [AT2G13680] or FUT10 [AT2G15350] or FUT5 [AT2G15370] or LEW3 [AT2G40190] or AT2G44660 or GAUT9 [AT3G02350] or QUA1 [AT3G25140] or SQD2 [AT5G01220] or ALG10 [AT5G02410] or AT5G14850 or PNT1 [AT5G22130] or AT5G38460

9. UDP-GlcNAc:dolichol phosphate N-acetylglucosamine-1-phosphate transferase
   Dolichyl phosphate + UDP-N-acetyl-D-glucosamine => N-Acetyl-D-glucosaminyldiphosphodolichol + UMP  (cytosol)
   Genes: GPT [AT2G41490] or AT3G57220

10. glycosyltransferase family protein 28
   N-Acetyl-D-glucosaminyldiphosphodolichol + UDP-N-acetyl-D-glucosamine => N,N'-Chitobiosyldiphosphodolichol + UDP  (cytosol)
   Genes: AT4G16710 or AT4G18230

11. glycosyl transferase family 1 protein
   GDP-D-mannose + N,N'-Chitobiosyldiphosphodolichol => G00003 + GDP  (cytosol)
   Genes: AT1G16570

12. glycosyl transferase family 1 protein
   G00003 + GDP-D-mannose => G00004 + GDP  (cytosol)
   Genes: AT1G78800

13. curculin-like (mannose-binding) lectin family protein
   Dolichyl phosphate D-mannose + G10597 => Dolichyl phosphate + G00007  (cytosol)
   Genes: CALS1 [AT1G05570] or AT1G11880 or AT1G14070 or FUT6 [AT1G14080] or EBS3 [AT1G16900] or EBS1 [AT1G71220] or FUT13 [AT1G71990] or AT1G78800 or FUT2 [AT2G03210] or CALS5 [AT2G13680] or FUT10 [AT2G15350] or FUT5 [AT2G15370] or LEW3 [AT2G40190] or AT2G44660 or GAUT9 [AT3G02350] or QUA1 [AT3G25140] or SQD2 [AT5G01220] or ALG10 [AT5G02410] or AT5G14850 or PNT1 [AT5G22130] or AT5G38460

14. ALG6, ALG8 glycosyltransferase family
   Dolichyl D-glucosyl phosphate + G00007 => Dolichyl phosphate + G10598  (cytosol)
   Genes: CALS1 [AT1G05570] or AT1G11880 or AT1G14070 or FUT6 [AT1G14080] or EBS3 [AT1G16900] or EBS1 [AT1G71220] or FUT13 [AT1G71990] or AT1G78800 or FUT2 [AT2G03210] or CALS5 [AT2G13680] or FUT10 [AT2G15350] or FUT5 [AT2G15370] or LEW3 [AT2G40190] or AT2G44660 or GAUT9 [AT3G02350] or QUA1 [AT3G25140] or SQD2 [AT5G01220] or ALG10 [AT5G02410] or AT5G14850 or PNT1 [AT5G22130] or AT5G38460

15. ALG6, ALG8 glycosyltransferase family protein
   Dolichyl D-glucosyl phosphate + G10598 => Dolichyl phosphate + G10599  (cytosol)
   Genes: CALS1 [AT1G05570] or AT1G11880 or AT1G14070 or FUT6 [AT1G14080] or EBS3 [AT1G16900] or EBS1 [AT1G71220] or FUT13 [AT1G71990] or AT1G78800 or FUT2 [AT2G03210] or CALS5 [AT2G13680] or FUT10 [AT2G15350] or FUT5 [AT2G15370] or LEW3 [AT2G40190] or AT2G44660 or GAUT9 [AT3G02350] or QUA1 [AT3G25140] or SQD2 [AT5G01220] or ALG10 [AT5G02410] or AT5G14850 or PNT1 [AT5G22130] or AT5G38460

16. expressed protein
   Dolichyl D-glucosyl phosphate + G10599 => Dolichyl phosphate + G00008  (cytosol)
   Genes: CALS1 [AT1G05570] or AT1G11880 or AT1G14070 or FUT6 [AT1G14080] or EBS3 [AT1G16900] or EBS1 [AT1G71220] or FUT13 [AT1G71990] or AT1G78800 or FUT2 [AT2G03210] or CALS5 [AT2G13680] or FUT10 [AT2G15350] or FUT5 [AT2G15370] or LEW3 [AT2G40190] or AT2G44660 or GAUT9 [AT3G02350] or QUA1 [AT3G25140] or SQD2 [AT5G01220] or ALG10 [AT5G02410] or AT5G14850 or PNT1 [AT5G22130] or AT5G38460

17. ribophorin I family protein
   G00008 + Protein asparagine => Dolichyl diphosphate + G00009  (cytosol)
   Genes: ATDAD1 [AT1G32210] or AT1G76400 or DGL1 [AT5G66680]

18. phosphatidic acid phosphatase (PAP2)-related
   Dolichyl diphosphate + H2O_c => Dolichyl phosphate + Orthophosphate_c  (cytosol)
   Genes: LPPgamma [AT5G03080]

19. alpha-glucosidase, putative
   G00009 + H2O_c => D-Glucose + G00171  (cytosol)
   Genes: AT1G24320

Subsystem: N-Glycan biosynthesis